One subsystem of AGORA2 Enterococcus faecalis TX0309B, a genome-scale metabolic model of Enterococcus faecalis TX0309B, version 2.01: 10 reactions and 19 genes.

reaction | equation | compartment | EC | gene rule | PMID
tRNA uracil 4-sulfurtransferase | Adenylyl-[ThiS protein] + S-sulfanylcysteine-[IscS protein] + NADPH ⇌ AMP + HS-[IscS protein] + NADP+ + Thiocarboxy-[ThiS protein] | cytosol | - | 749504.3.41_15.peg | -
thiazole phosphate synthesis | ATP + L-cysteine + 1-deoxy-D-xylulose 5-phosphate + L-tyrosine → 4-Hydroxy-benzyl alcohol + 4-Methyl-5-(2-phosphoethyl)-thiazole + L-alanine + AMP + CO2 + H2O + H+ + Diphosphate | cytosol | - | unknown genes and (HMPREF9507_RS12145 or WP_002356959.1 or WP_002360007.1 or WP_002376739.1 or HMPREF9507_RS09670) and unknown genes | -
thiamine-phosphate diphosphorylase | 2-Methyl-4-amino-5-hydroxymethylpyrimidine diphosphate + 4-Methyl-5-(2-phosphoethyl)-thiazole + H+ → Diphosphate + Thiamin monophosphate | cytosol | 2.5.1.3 | HMPREF9507_RS16705 | -
thiamine-phosphate kinase | ATP + Thiamin monophosphate → ADP + Thiamine diphosphate | cytosol | 2.7.4.16 | WP_002355777.1 or HMPREF9507_RS14760 | -
Thiamine-phosphate diphosphorylase | 2-Methyl-4-amino-5-hydroxymethylpyrimidine diphosphate + 4-Methyl-5-[2-(phosphonooxy)ethyl]-1,3-thiazole-2-carboxylate + 2 H+ ⇌ CO2 + Diphosphate + Thiamin monophosphate | cytosol | - | 749504.3.2508_5.peg | -
Thiamin Pyrophosphokinase (Ec 2.7.6.2) | ATP + Thiamin → AMP + H+ + Thiamine diphosphate | cytosol | 2.7.6.2 | HMPREF9507_RS19065 | -
thiaminase | H2O + Thiamin → 4-Amino-5-hydroxymethyl-2-methylpyrimidine + 4-Methyl-5-(2-hydroxyethyl)-thiazole + H+ | cytosol | 3.5.99.2 | HMPREF9507_RS16660 or (HMPREF9507_RS11085 or WP_002355352.1 or HMPREF9507_RS11160) | -
hydroxymethylpyrimidine kinase (ATP) | 4-Amino-5-hydroxymethyl-2-methylpyrimidine + ATP → 4-Amino-2-methyl-5-phosphomethylpyrimidine + ADP + H+ | cytosol | 2.7.1.49 | HMPREF9507_RS16700 | -
phosphomethylpyrimidine kinase | 4-Amino-2-methyl-5-phosphomethylpyrimidine + ATP → 2-Methyl-4-amino-5-hydroxymethylpyrimidine diphosphate + ADP | cytosol | 2.7.4.7 | 749504.3.2507_18.peg | -
hydroxyethylthiazole kinase | 4-Methyl-5-(2-hydroxyethyl)-thiazole + ATP → 4-Methyl-5-(2-phosphoethyl)-thiazole + ADP + H+ | cytosol | 2.7.1.50 | WP_002387209.1 or HMPREF9507_RS16710 | -

Subsystem: Thiamine metabolism